Mada85 (Talon-Jost/SynCom): 2,4,6-trichlorophenol degradation
Organism: an organism or community that the file does not name
3 reactions and 6 genes.

reaction | equation | compartment | EC | gene rule | PMID
3-oxoadipate:NAD+ oxidoreductase | H+ + NADH + Maleylacetate -> NAD + 3-Oxoadipate | cytosol | 1.3.1.32 | gnl_DSMZ_unitig_0_quiver_consensus_1029175_1030635 or gnl_DSMZ_unitig_0_quiver_consensus_1041506_1042924 or gnl_DSMZ_unitig_0_quiver_consensus_1611197_1609722 or gnl_DSMZ_unitig_0_quiver_consensus_2522823_2521333 or gnl_DSMZ_unitig_0_quiver_consensus_2972428_2973930 or gnl_DSMZ_unitig_0_quiver_consensus_3159363_3157924 | -
3-oxoadipate:NADP+ oxidoreductase | H+ + NADPH + Maleylacetate -> NADP + 3-Oxoadipate | cytosol | 1.3.1.32 | gnl_DSMZ_unitig_0_quiver_consensus_1029175_1030635 or gnl_DSMZ_unitig_0_quiver_consensus_1041506_1042924 or gnl_DSMZ_unitig_0_quiver_consensus_1611197_1609722 or gnl_DSMZ_unitig_0_quiver_consensus_2522823_2521333 or gnl_DSMZ_unitig_0_quiver_consensus_2972428_2973930 or gnl_DSMZ_unitig_0_quiver_consensus_3159363_3157924 | -
maleylacetate reductase | H+ + NADH + 5-Methylmaleylacetate -> NAD + 2-Methyl-3-oxoadipate | cytosol | 1.3.1.32 | gnl_DSMZ_unitig_0_quiver_consensus_1029175_1030635 or gnl_DSMZ_unitig_0_quiver_consensus_1041506_1042924 or gnl_DSMZ_unitig_0_quiver_consensus_1611197_1609722 or gnl_DSMZ_unitig_0_quiver_consensus_2522823_2521333 or gnl_DSMZ_unitig_0_quiver_consensus_2972428_2973930 or gnl_DSMZ_unitig_0_quiver_consensus_3159363_3157924 | -